Biosynthesis of secondary metabolites - Prodigiosinella confusarubida ATCC 39006 (part 3 of 3)
KEGG pathway sera01110
Organism: Prodigiosinella confusarubida ATCC 39006 (Prokaryotes > Bacteria > Enterobacteria > Prodigiosinella)
Derived from the reference map by orthology, which does not show that the pathway is active here.

[Further reactions]
- CDP-diacylglycerol <=> Phosphatidylserine. CDP-diacylglycerol + L-Serine <=> CMP + Phosphatidylserine (R01800, EC 2.7.8.8). Catalysed by CDP-diacylglycerol---serine O-phosphatidyltransferase: pssA (Ser39006_007435).
- Phosphatidylserine <=> Phosphatidylethanolamine. Phosphatidylserine <=> Phosphatidylethanolamine + CO2 (R02055, EC 4.1.1.65). Catalysed by phosphatidylserine decarboxylase: psd (Ser39006_005245), Ser39006_008220.
- Phosphatidate <=> CDP-diacylglycerol. CTP + Phosphatidate <=> Diphosphate + CDP-diacylglycerol (R01799, EC 2.7.7.41). Catalysed by phosphatidate cytidylyltransferase: Ser39006_019465.
- Phosphatidate <=> 1-Acyl-sn-glycerol 3-phosphate. Phosphatidate + CoA <=> 1-Acyl-sn-glycerol 3-phosphate + Acyl-CoA (R02241, EC 2.3.1.51). Catalysed by 1-acyl-sn-glycerol-3-phosphate acyltransferase: Ser39006_000230.
- 1,2-Diacyl-sn-glycerol <=> Phosphatidate. ATP + 1,2-Diacyl-sn-glycerol <=> ADP + Phosphatidate (R02240, EC 2.7.1.107). Catalysed by diacylglycerol kinase (ATP): Ser39006_022345.
- ADP <=> ATP. ATP + NDP <=> ADP + Nucleoside triphosphate (R00331, EC 2.7.4.6). Catalysed by nucleoside-diphosphate kinase: Ser39006_009110.
- L-Glutamate 5-semialdehyde <=> L-Glutamyl 5-phosphate. L-Glutamate 5-semialdehyde + Orthophosphate + NADP+ <=> L-Glutamyl 5-phosphate + NADPH + H+ (R03313, EC 1.2.1.41). Catalysed by glutamate-5-semialdehyde dehydrogenase: proA (Ser39006_007680).
- N-Acetyl-L-glutamate 5-semialdehyde <=> N-Acetyl-L-glutamate 5-phosphate. N-Acetyl-L-glutamate 5-semialdehyde + Orthophosphate + NADP+ <=> N-Acetyl-L-glutamate 5-phosphate + NADPH + H+ (R03443, EC 1.2.1.38). Catalysed by N-acetyl-gamma-glutamyl-phosphate reductase: Ser39006_001985.
- L-Ornithine <=> Putrescine. L-Ornithine <=> Putrescine + CO2 (R00670, EC 4.1.1.17). Catalysed by ornithine decarboxylase: speF (Ser39006_016980), Ser39006_019755.
- S-Adenosylmethioninamine + Putrescine <=> Spermidine. S-Adenosylmethioninamine + Putrescine <=> 5'-Methylthioadenosine + Spermidine (R01920, EC 2.5.1.16). Catalysed by spermidine synthase: Ser39006_008565.
- sn-Glycerol 3-phosphate <=> Glycerone phosphate. sn-Glycerol 3-phosphate + NAD+ <=> Glycerone phosphate + NADH + H+ (R00842, EC 1.1.1.94). Catalysed by glycerol-3-phosphate dehydrogenase (NAD(P)+): Ser39006_001885.
- sn-Glycerol 3-phosphate <=> Glycerone phosphate. sn-Glycerol 3-phosphate + NADP+ <=> Glycerone phosphate + NADPH + H+ (R00844, EC 1.1.1.94). Catalysed by glycerol-3-phosphate dehydrogenase (NAD(P)+): Ser39006_001885.
- sn-Glycerol 3-phosphate <=> Glycerone phosphate. sn-Glycerol 3-phosphate + FAD <=> Glycerone phosphate + FADH2 (R00848, EC 1.1.5.3). Catalysed by glycerol-3-phosphate dehydrogenase: Ser39006_000755; glycerol-3-phosphate dehydrogenase subunit B: Ser39006_004165; glycerol-3-phosphate dehydrogenase subunit C: glpC (Ser39006_004170).
- sn-Glycerol 3-phosphate <=> 1-Acyl-sn-glycerol 3-phosphate. sn-Glycerol 3-phosphate + Acyl-CoA <=> 1-Acyl-sn-glycerol 3-phosphate + CoA (R00851, EC 2.3.1.15). Catalysed by glycerol-3-phosphate O-acyltransferase: Ser39006_022350.
- sn-Glycerol 3-phosphate <=> 1-Acyl-sn-glycerol 3-phosphate. Acyl phosphate + sn-Glycerol 3-phosphate <=> 1-Acyl-sn-glycerol 3-phosphate + Orthophosphate (R12241, EC 2.3.1.275). Catalysed by acyl phosphate:glycerol-3-phosphate acyltransferase: Ser39006_007145.
- D-Ribulose 5-phosphate <=> D-Xylulose 5-phosphate (R01529, EC 5.1.3.1). Catalysed by ribulose-phosphate 3-epimerase: Ser39006_000555.
- 2-Polyprenyl-6-methoxyphenol <=> 2-Polyprenyl-6-methoxy-1,4-benzoquinone. 2-Polyprenyl-6-methoxyphenol + Oxygen <=> 2-Polyprenyl-6-methoxy-1,4-benzoquinone + H2O (R08773, EC 1.14.13.-). Catalysed by 2-octaprenyl-6-methoxyphenol hydroxylase: Ser39006_022610.
- 2-Polyprenyl-6-methoxy-1,4-benzoquinone <=> 2-Polyprenyl-3-methyl-6-methoxy-1,4-benzoquinone. 2-Polyprenyl-6-methoxy-1,4-benzoquinone + S-Adenosyl-L-methionine <=> 2-Polyprenyl-3-methyl-6-methoxy-1,4-benzoquinone + S-Adenosyl-L-homocysteine (R08774). Catalysed by demethylmenaquinone methyltransferase / 2-methoxy-6-polyprenyl-1,4-benzoquinol methylase: Ser39006_001025.
- 2-Polyprenyl-3-methyl-6-methoxy-1,4-benzoquinone <=> 2-Polyprenyl-3-methyl-5-hydroxy-6-methoxy-1,4-benzoquinone. 2-Polyprenyl-3-methyl-6-methoxy-1,4-benzoquinone + Reduced acceptor + Oxygen <=> 2-Polyprenyl-3-methyl-5-hydroxy-6-methoxy-1,4-benzoquinone + Acceptor + H2O (R08775, EC 1.14.13.-). Catalysed by 3-demethoxyubiquinol 3-hydroxylase: ubiF.
- D-Fructose 6-phosphate <=> D-Fructose 1,6-bisphosphate. ATP + D-Fructose 6-phosphate <=> ADP + D-Fructose 1,6-bisphosphate (R00756, EC 2.7.1.11). Catalysed by 6-phosphofructokinase 1: pfkA (Ser39006_003485); 6-phosphofructokinase 2: Ser39006_017680.
- D-Fructose 1,6-bisphosphate <=> Glycerone phosphate + D-Glyceraldehyde 3-phosphate (R01068, EC 4.1.2.13). Catalysed by fructose-bisphosphate aldolase, class II: Ser39006_000260, Ser39006_000265, Ser39006_005690.
- D-Glyceraldehyde 3-phosphate <=> Glycerone phosphate (R01015, EC 5.3.1.1). Catalysed by triosephosphate isomerase (TIM): Ser39006_003500.
- D-Glyceraldehyde 3-phosphate <=> 3-Phospho-D-glyceroyl phosphate. D-Glyceraldehyde 3-phosphate + Orthophosphate + NAD+ <=> 3-Phospho-D-glyceroyl phosphate + NADH + H+ (R01061, EC 1.2.1.12). Catalysed by glyceraldehyde 3-phosphate dehydrogenase (phosphorylating): gap (Ser39006_013505), Ser39006_014050.
- D-Glyceraldehyde 3-phosphate + D-Fructose 6-phosphate <=> D-Erythrose 4-phosphate + D-Xylulose 5-phosphate. D-Fructose 6-phosphate + D-Glyceraldehyde 3-phosphate <=> D-Erythrose 4-phosphate + D-Xylulose 5-phosphate (R01067, EC 2.2.1.1). Catalysed by transketolase: tkt (Ser39006_005675), Ser39006_009315, Ser39006_009320.
- D-Glyceraldehyde 3-phosphate + Sedoheptulose 7-phosphate <=> D-Xylulose 5-phosphate + D-Ribose 5-phosphate. Sedoheptulose 7-phosphate + D-Glyceraldehyde 3-phosphate <=> D-Ribose 5-phosphate + D-Xylulose 5-phosphate (R01641, EC 2.2.1.1). Catalysed by transketolase: tkt, Ser39006_009315, Ser39006_009320.
- D-Ribose 5-phosphate <=> 5-Phospho-alpha-D-ribose 1-diphosphate. ATP + D-Ribose 5-phosphate <=> AMP + 5-Phospho-alpha-D-ribose 1-diphosphate (R01049, EC 2.7.6.1). Catalysed by ribose-phosphate pyrophosphokinase: Ser39006_013310.
- D-Ribose 5-phosphate <=> D-Ribulose 5-phosphate (R01056, EC 5.3.1.6). Catalysed by ribose 5-phosphate isomerase A: Ser39006_005740; ribose 5-phosphate isomerase B: rpiB (Ser39006_010720).
- D-Glyceraldehyde 3-phosphate + Sedoheptulose 7-phosphate <=> D-Erythrose 4-phosphate + D-Fructose 6-phosphate. Sedoheptulose 7-phosphate + D-Glyceraldehyde 3-phosphate <=> D-Erythrose 4-phosphate + D-Fructose 6-phosphate (R08575, EC 2.2.1.2). Catalysed by transaldolase: tal (Ser39006_005820), tal (Ser39006_021025).
- D-Fructose 6-phosphate <=> D-Fructose 1,6-bisphosphate. D-Fructose 1,6-bisphosphate + H2O <=> D-Fructose 6-phosphate + Orthophosphate (R00762, EC 3.1.3.11). Catalysed by fructose-1,6-bisphosphatase II: glpX (Ser39006_003520); fructose-1,6-bisphosphatase I: Ser39006_005600.
- L-2-Aminoadipate <=> 2-Oxoadipate. L-2-Aminoadipate + 2-Oxoglutarate <=> 2-Oxoadipate + L-Glutamate (R01939, EC 2.6.1.39). Catalysed by 2-aminoadipate transaminase: Ser39006_003325.
- 2-Oxoadipate <=> Glutaryl-CoA. 2-Oxoadipate + CoA + NAD+ <=> Glutaryl-CoA + CO2 + NADH + H+ (R01933, EC 1.2.1.-). Catalysed by dihydrolipoyl dehydrogenase: lpdA; 2-oxoglutarate dehydrogenase E2 component (dihydrolipoamide succinyltransferase): Ser39006_018090.
- Indole <=> L-Tryptophan. L-Serine + Indole <=> L-Tryptophan + H2O (R00674, EC 4.2.1.20). Catalysed by tryptophan synthase alpha chain: Ser39006_013870; tryptophan synthase beta chain: trpB.
- S-Adenosyl-L-methionine <=> S-Adenosylmethioninamine. S-Adenosyl-L-methionine + H+ <=> S-Adenosylmethioninamine + CO2 (R00178, EC 4.1.1.50). Catalysed by S-adenosylmethionine decarboxylase: Ser39006_008560.
- Shikimate <=> 3-Dehydroshikimate. Shikimate + NAD+ <=> 3-Dehydroshikimate + NADH + H+ (R06847, EC 1.1.1.282). Catalysed by quinate/shikimate dehydrogenase: Ser39006_011055.
- Urea <=> Urea-1-carboxylate. ATP + Urea + HCO3- <=> ADP + Orthophosphate + Urea-1-carboxylate (R00774, EC 6.3.4.6). Catalysed by urea/guanidine carboxylase: uca (Ser39006_001450), Ser39006_016505.
- Urea-1-carboxylate <=> CO2. Urea-1-carboxylate + H2O <=> 2 CO2 + 2 Ammonia (R00005, EC 3.5.1.54). Catalysed by allophanate hydrolase: atzF (Ser39006_007510).
- L-Arginine <=> L-Citrulline. L-Arginine + H2O <=> L-Citrulline + Ammonia (R00552, EC 3.5.3.6). Catalysed by arginine deiminase: arcA (Ser39006_017005).
- L-Arginine <=> Agmatine. L-Arginine <=> Agmatine + CO2 (R00566, EC 4.1.1.19). Catalysed by arginine decarboxylase: Ser39006_005670.
- Agmatine <=> N-Carbamoylputrescine. Agmatine + H2O <=> N-Carbamoylputrescine + Ammonia (R01416, EC 3.5.3.12). Catalysed by agmatine deiminase: aguA (Ser39006_003495).
- Prephenate <=> 3-(4-Hydroxyphenyl)pyruvate. Prephenate + NAD+ <=> 3-(4-Hydroxyphenyl)pyruvate + CO2 + NADH + H+ (R01728, EC 1.3.1.12). Catalysed by chorismate mutase / prephenate dehydrogenase: tyrA.
- Isocitrate <=> Oxalosuccinate. Isocitrate + NADP+ <=> Oxalosuccinate + NADPH + H+ (R01899, EC 1.1.1.42). Catalysed by isocitrate dehydrogenase: Ser39006_014710.
- Oxalosuccinate <=> 2-Oxoglutarate. Oxalosuccinate <=> 2-Oxoglutarate + CO2 (R00268, EC 1.1.1.42). Catalysed by isocitrate dehydrogenase: Ser39006_014710.
- (S)-Malate <=> Fumarate. (S)-Malate <=> Fumarate + H2O (R01082, EC 4.2.1.2). Catalysed by fumarate hydratase, class I: Ser39006_020920; fumarate hydratase, class II: fumC (Ser39006_013645).
- D-Glucose 1-phosphate <=> alpha-D-Glucose 6-phosphate (R00959, EC 5.4.2.2). Catalysed by phosphoglucomutase: Ser39006_018195.
- alpha-D-Glucose 6-phosphate <=> beta-D-Glucose 6-phosphate (R02739, EC 5.1.3.15, 5.3.1.9). Catalysed by glucose-6-phosphate 1-epimerase: Ser39006_014055; glucose-6-phosphate isomerase: Ser39006_005620.
- beta-D-Glucose 6-phosphate <=> D-Glucono-1,5-lactone 6-phosphate. beta-D-Glucose 6-phosphate + NADP+ <=> D-Glucono-1,5-lactone 6-phosphate + NADPH + H+ (R02736, EC 1.1.1.363, 1.1.1.49). Catalysed by glucose-6-phosphate 1-dehydrogenase: zwf (Ser39006_015205).
- D-Glucono-1,5-lactone 6-phosphate <=> 6-Phospho-D-gluconate. D-Glucono-1,5-lactone 6-phosphate + H2O <=> 6-Phospho-D-gluconate (R02035, EC 3.1.1.31). Catalysed by 6-phosphogluconolactonase: Ser39006_017900.
- 6-Phospho-D-gluconate <=> D-Ribulose 5-phosphate. 6-Phospho-D-gluconate + NADP+ <=> D-Ribulose 5-phosphate + CO2 + NADPH + H+ (R01528, EC 1.1.1.44). Catalysed by 6-phosphogluconate dehydrogenase: Ser39006_017845.
- 6-Phospho-D-gluconate <=> D-Ribulose 5-phosphate. 6-Phospho-D-gluconate + NAD+ <=> D-Ribulose 5-phosphate + CO2 + NADH + H+ (R10221, EC 1.1.1.343). Catalysed by 6-phosphogluconate dehydrogenase: Ser39006_017845.
- beta-D-Glucose 6-phosphate <=> D-Glucono-1,5-lactone 6-phosphate. beta-D-Glucose 6-phosphate + NAD+ <=> D-Glucono-1,5-lactone 6-phosphate + NADH + H+ (R10907, EC 1.1.1.363). Catalysed by glucose-6-phosphate 1-dehydrogenase: zwf.
- alpha-D-Glucose 6-phosphate <=> beta-D-Fructose 6-phosphate (R02740, EC 5.3.1.9). Catalysed by glucose-6-phosphate isomerase: Ser39006_005620.
- alpha-D-Glucose 6-phosphate <=> D-Fructose 6-phosphate (R13199, EC 5.3.1.9). Catalysed by glucose-6-phosphate isomerase: Ser39006_005620.
- D-Glucose 1-phosphate <=> D-Glucose 6-phosphate (R08639, EC 5.4.2.2). Catalysed by phosphoglucomutase: Ser39006_018195.
- D-Glucose 6-phosphate <=> D-Glucose. ATP + D-Glucose <=> ADP + D-Glucose 6-phosphate (R00299, EC 2.7.1.2). Catalysed by glucokinase: Ser39006_001620.
- D-Glucono-1,5-lactone <=> D-Gluconic acid. D-Glucono-1,5-lactone + H2O <=> D-Gluconic acid (R01519, EC 3.1.1.17). Catalysed by gluconolactonase: Ser39006_005700.
- D-Gluconic acid <=> 6-Phospho-D-gluconate. ATP + D-Gluconic acid <=> ADP + 6-Phospho-D-gluconate (R01737, EC 2.7.1.12). Catalysed by gluconokinase: idnK (Ser39006_004040), idnK (Ser39006_004190).
- D-Glucose 6-phosphate <=> D-Fructose 6-phosphate (R00771, EC 5.3.1.9). Catalysed by glucose-6-phosphate isomerase: Ser39006_005620.
- 1D-myo-Inositol 3-phosphate <=> myo-Inositol. 1D-myo-Inositol 3-phosphate + H2O <=> myo-Inositol + Orthophosphate (R01187, EC 3.1.3.25). Catalysed by myo-inositol-1(or 4)-monophosphatase: Ser39006_009045, Ser39006_009405, Ser39006_013435.
- myo-Inositol <=> 2,4,6/3,5-Pentahydroxycyclohexanone. myo-Inositol + NAD+ <=> 2,4,6/3,5-Pentahydroxycyclohexanone + NADH + H+ (R01183, EC 1.1.1.18). Catalysed by myo-inositol 2-dehydrogenase / D-chiro-inositol 1-dehydrogenase: iolG (Ser39006_021295).
- Starch <=> D-Glucose 1-phosphate. Starch + Orthophosphate <=> Amylose + D-Glucose 1-phosphate (R02111, EC 2.4.1.1). Catalysed by glycogen phosphorylase: Ser39006_000695, Ser39006_004305, Ser39006_020555; 4-alpha-glucanotransferase: Ser39006_000690, Ser39006_020550.
- alpha,alpha-Trehalose <=> D-Glucose. alpha,alpha-Trehalose + H2O <=> 2 D-Glucose (R00010, EC 3.2.1.28). Catalysed by alpha,alpha-trehalase: treA (Ser39006_015865).
- L-Homoserine <=> O-Succinyl-L-homoserine. Succinyl-CoA + L-Homoserine <=> CoA + O-Succinyl-L-homoserine (R01777, EC 2.3.1.46). Catalysed by homoserine O-succinyltransferase/O-acetyltransferase: Ser39006_004935.
- O-Succinyl-L-homoserine <=> Succinate + L-Cystathionine. O-Succinyl-L-homoserine + L-Cysteine <=> L-Cystathionine + Succinate (R03260, EC 2.5.1.48). Catalysed by cystathionine gamma-synthase: Ser39006_003585.
- Succinate <=> Succinyl-CoA. ATP + Succinate + CoA <=> ADP + Orthophosphate + Succinyl-CoA (R00405, EC 6.2.1.5). Catalysed by succinyl-CoA synthetase alpha subunit: Ser39006_018080; succinyl-CoA synthetase beta subunit: Ser39006_018085.
- Succinate <=> Fumarate. Quinone + Succinate <=> Hydroquinone + Fumarate (R02164, EC 1.3.5.1). Catalysed by succinate dehydrogenase flavoprotein subunit: Ser39006_018105; succinate dehydrogenase iron-sulfur subunit: sdhB (Ser39006_018100); succinate dehydrogenase cytochrome b subunit: Ser39006_018115; succinate dehydrogenase membrane anchor subunit: sdhD (Ser39006_018110); succinate dehydrogenase flavoprotein subunit: Ser39006_005225; succinate dehydrogenase iron-sulfur subunit: Ser39006_005220; succinate dehydrogenase subunit C: Ser39006_005215; succinate dehydrogenase subunit D: Ser39006_005210.
- L-Threonine <=> 2-Oxobutanoate. L-Threonine <=> 2-Oxobutanoate + Ammonia (R00996, EC 4.3.1.19). Catalysed by threonine dehydratase: ilvA.
- Penicillin <=> 6-Aminopenicillanate. Penicillin + H2O <=> Carboxylate + 6-Aminopenicillanate (R02170, EC 3.5.1.11). Catalysed by penicillin G amidase: Ser39006_012180.
- Fe-coproporphyrin III <=> Coproporphyrin III. Fe-coproporphyrin III + 2 H+ <=> Coproporphyrin III + Fe2+ (R11329, EC 4.99.1.9). Catalysed by protoporphyrin/coproporphyrin ferrochelatase: Ser39006_018790.
- Aminofructose 6-phosphate <=> Iminoerythrose 4-phosphate. Aminofructose 6-phosphate + D-Ribose 5-phosphate <=> Iminoerythrose 4-phosphate + Sedoheptulose 7-phosphate (R06590, EC 2.2.1.1). Catalysed by transketolase: tkt, Ser39006_009315, Ser39006_009320.
- AMP <=> ADP. ATP + AMP <=> 2 ADP (R00127, EC 2.7.4.3). Catalysed by adenylate kinase: Ser39006_018795.
- IMP <=> 1-(5'-Phosphoribosyl)-5-formamido-4-imidazolecarboxamide. IMP + H2O <=> 1-(5'-Phosphoribosyl)-5-formamido-4-imidazolecarboxamide (R01127, EC 3.5.4.10). Catalysed by phosphoribosylaminoimidazolecarboxamide formyltransferase / IMP cyclohydrolase: purH (Ser39006_002255).
- IMP <=> Xanthosine 5'-phosphate. IMP + NAD+ + H2O <=> Xanthosine 5'-phosphate + NADH + H+ (R01130, EC 1.1.1.205). Catalysed by IMP dehydrogenase: Ser39006_009175.
- Xanthosine 5'-phosphate <=> Xanthine. Xanthosine 5'-phosphate + Diphosphate <=> Xanthine + 5-Phospho-alpha-D-ribose 1-diphosphate (R02142, EC 2.4.2.22, 2.4.2.8). Catalysed by hypoxanthine phosphoribosyltransferase: Ser39006_008590; xanthine phosphoribosyltransferase: Ser39006_007660.
- Xanthosine 5'-phosphate <=> Xanthosine. Xanthosine 5'-phosphate + H2O <=> Xanthosine + Orthophosphate (R02719, EC 3.1.3.5). Catalysed by 5'-nucleotidase: Ser39006_000135.
- Xanthosine <=> Xanthine. Xanthosine + Orthophosphate <=> Xanthine + alpha-D-Ribose 1-phosphate (R02297, EC 2.4.2.1). Catalysed by purine-nucleoside phosphorylase: deoD (Ser39006_021900); purine/pyrimidine-nucleoside phosphorylase: Ser39006_019175.
- L-Asparagine <=> L-Aspartate. L-Asparagine + H2O <=> L-Aspartate + Ammonia (R00485, EC 3.5.1.1). Catalysed by L-asparaginase: Ser39006_014030, Ser39006_019225; L-asparaginase / beta-aspartyl-peptidase: Ser39006_001695.
- Sulfate <=> Adenylyl sulfate. ATP + Sulfate <=> Diphosphate + Adenylyl sulfate (R00529, EC 2.7.7.4). Catalysed by sulfate adenylyltransferase subunit 1: Ser39006_007330; sulfate adenylyltransferase subunit 2: Ser39006_007325.
- L-Asparagine <=> L-Aspartate. ATP + L-Aspartate + L-Glutamine + H2O <=> AMP + Diphosphate + L-Asparagine + L-Glutamate (R00578, EC 6.3.5.4). Catalysed by asparagine synthase (glutamine-hydrolysing): asnB (Ser39006_018255).
- N-Acetylornithine <=> L-Ornithine. N-Acetylornithine + H2O <=> Acetate + L-Ornithine (R00669, EC 3.5.1.16). Catalysed by acetylornithine deacetylase: Ser39006_009310, Ser39006_001980, Ser39006_008105.
- Ethanol <=> Acetaldehyde. Ethanol + NAD+ <=> Acetaldehyde + NADH + H+ (R00754, EC 1.1.1.1). Catalysed by S-(hydroxymethyl)glutathione dehydrogenase / alcohol dehydrogenase: Ser39006_016060; acetaldehyde dehydrogenase / alcohol dehydrogenase: Ser39006_013955; alcohol dehydrogenase: Ser39006_016865.
- 5-Phosphoribosylamine <=> 5-Phospho-alpha-D-ribose 1-diphosphate. 5-Phosphoribosylamine + Diphosphate + L-Glutamate <=> L-Glutamine + 5-Phospho-alpha-D-ribose 1-diphosphate + H2O (R01072, EC 2.4.2.14). Catalysed by amidophosphoribosyltransferase: Ser39006_010335.
- L-Leucine <=> 4-Methyl-2-oxopentanoate. L-Leucine + 2-Oxoglutarate <=> 4-Methyl-2-oxopentanoate + L-Glutamate (R01090, EC 2.6.1.42). Catalysed by branched-chain amino acid aminotransferase: Ser39006_003735, Ser39006_006470.
- Butanoyl-CoA <=> Crotonoyl-CoA. Butanoyl-CoA + FAD <=> FADH2 + Crotonoyl-CoA (R01175, EC 1.3.8.7). Catalysed by acyl-CoA dehydrogenase: Ser39006_016195.
- Phenyllactate <=> Phenylpyruvate. Phenyllactate + NAD+ <=> Phenylpyruvate + NADH + H+ (R01370, EC 1.1.1.237). Catalysed by hydroxycarboxylate dehydrogenase B: Ser39006_011830.
- Phenyllactate <=> Phenylpyruvate. Phenyllactate + NADP+ <=> Phenylpyruvate + NADPH + H+ (R01371, EC 1.1.1.237). Catalysed by hydroxycarboxylate dehydrogenase B: Ser39006_011830.
- alpha-D-Glucose <=> beta-D-Glucose (R01602, EC 5.1.3.3). Catalysed by aldose 1-epimerase: galM (Ser39006_017955).
- beta-D-Glucose <=> beta-D-Glucose 6-phosphate. ATP + beta-D-Glucose <=> ADP + beta-D-Glucose 6-phosphate (R01600, EC 2.7.1.2). Catalysed by glucokinase: Ser39006_001620.
- Apo-[acyl-carrier protein] <=> Acyl-carrier protein. CoA + Apo-[acyl-carrier protein] <=> Adenosine 3',5'-bisphosphate + Acyl-carrier protein (R01625, EC 2.7.8.7). Catalysed by holo-[acyl-carrier protein] synthase: acpS (Ser39006_008900); enterobactin synthetase component D / holo-[acyl-carrier protein] synthase: Ser39006_022540.
- alpha-D-Glucose <=> alpha-D-Glucose 6-phosphate. ATP + alpha-D-Glucose <=> ADP + alpha-D-Glucose 6-phosphate (R01786, EC 2.7.1.2). Catalysed by glucokinase: Ser39006_001620.
- (S)-3-Hydroxybutanoyl-CoA <=> Acetoacetyl-CoA. (S)-3-Hydroxybutanoyl-CoA + NAD+ <=> Acetoacetyl-CoA + NADH + H+ (R01975, EC 1.1.1.35). Catalysed by 3-hydroxyacyl-CoA dehydrogenase / enoyl-CoA hydratase / 3-hydroxybutyryl-CoA epimerase: Ser39006_010210; 3-hydroxyacyl-CoA dehydrogenase / enoyl-CoA hydratase / 3-hydroxybutyryl-CoA epimerase / enoyl-CoA isomerase: Ser39006_000965.
- N-Acetylornithine <=> N-Acetyl-L-glutamate 5-semialdehyde. N-Acetylornithine + 2-Oxoglutarate <=> N-Acetyl-L-glutamate 5-semialdehyde + L-Glutamate (R02283, EC 2.6.1.11). Catalysed by acetylornithine/N-succinyldiaminopimelate aminotransferase: Ser39006_004465.
- Prunasin <=> Mandelonitrile. Prunasin + H2O <=> Mandelonitrile + D-Glucose (R02558, EC 3.2.1.21). Catalysed by beta-glucosidase: Ser39006_011240, Ser39006_016590.
- (R,R)-Butane-2,3-diol <=> (R)-Acetoin. (R,R)-Butane-2,3-diol + NAD+ <=> (R)-Acetoin + NADH + H+ (R02946, EC 1.1.1.4). Catalysed by meso-butanediol dehydrogenase / (S,S)-butanediol dehydrogenase / diacetyl reductase: Ser39006_008250, Ser39006_013145, Ser39006_017675.
- Prunasin <=> Amygdalin. Prunasin + D-Glucose <=> Amygdalin + H2O (R02985, EC 3.2.1.21). Catalysed by beta-glucosidase: Ser39006_011240, Ser39006_016590.
- (S)-3-Hydroxybutanoyl-CoA <=> Crotonoyl-CoA. (S)-3-Hydroxybutanoyl-CoA <=> Crotonoyl-CoA + H2O (R03026, EC 4.2.1.17). Catalysed by 3-hydroxyacyl-CoA dehydrogenase / enoyl-CoA hydratase / 3-hydroxybutyryl-CoA epimerase: Ser39006_010210; 3-hydroxyacyl-CoA dehydrogenase / enoyl-CoA hydratase / 3-hydroxybutyryl-CoA epimerase / enoyl-CoA isomerase: Ser39006_000965.
- (S)-2-Methylbutanoyl-CoA <=> 2-Methylbut-2-enoyl-CoA. (S)-2-Methylbutanoyl-CoA + Acceptor <=> 2-Methylbut-2-enoyl-CoA + Reduced acceptor (R03172, EC 1.3.8.7). Catalysed by acyl-CoA dehydrogenase: Ser39006_016195.
- (R)-3-(4-Hydroxyphenyl)lactate <=> 3-(4-Hydroxyphenyl)pyruvate. (R)-3-(4-Hydroxyphenyl)lactate + NAD+ <=> 3-(4-Hydroxyphenyl)pyruvate + NADH + H+ (R03337, EC 1.1.1.237). Catalysed by hydroxycarboxylate dehydrogenase B: Ser39006_011830.
- (R)-3-(4-Hydroxyphenyl)lactate <=> 3-(4-Hydroxyphenyl)pyruvate. (R)-3-(4-Hydroxyphenyl)lactate + NADP+ <=> 3-(4-Hydroxyphenyl)pyruvate + NADPH + H+ (R03339, EC 1.1.1.237). Catalysed by hydroxycarboxylate dehydrogenase B: Ser39006_011830.
- (S,S)-Butane-2,3-diol <=> (S)-Acetoin. (S,S)-Butane-2,3-diol + NAD+ <=> (S)-Acetoin + NADH + H+ (R03707, EC 1.1.1.76). Catalysed by meso-butanediol dehydrogenase / (S,S)-butanediol dehydrogenase / diacetyl reductase: Ser39006_008250, Ser39006_013145, Ser39006_017675.
- 5-Phosphoribosylamine <=> 5'-Phosphoribosylglycinamide. ATP + 5-Phosphoribosylamine + Glycine <=> ADP + Orthophosphate + 5'-Phosphoribosylglycinamide (R04144, EC 6.3.4.13). Catalysed by phosphoribosylamine---glycine ligase: Ser39006_002260.
- 5'-Phosphoribosylglycinamide <=> 5'-Phosphoribosyl-N-formylglycinamide. 10-Formyltetrahydrofolate + 5'-Phosphoribosylglycinamide <=> Tetrahydrofolate + 5'-Phosphoribosyl-N-formylglycinamide (R04325, EC 2.1.2.2). Catalysed by phosphoribosylglycinamide formyltransferase 1: Ser39006_018580.
- 5'-Phosphoribosyl-N-formylglycinamide <=> 2-(Formamido)-N1-(5'-phosphoribosyl)acetamidine. ATP + 5'-Phosphoribosyl-N-formylglycinamide + L-Glutamine + H2O <=> ADP + Orthophosphate + 2-(Formamido)-N1-(5'-phosphoribosyl)acetamidine + L-Glutamate (R04463, EC 6.3.5.3). Catalysed by phosphoribosylformylglycinamidine synthase: Ser39006_008970.
- 2-(Formamido)-N1-(5'-phosphoribosyl)acetamidine <=> Aminoimidazole ribotide. ATP + 2-(Formamido)-N1-(5'-phosphoribosyl)acetamidine <=> ADP + Orthophosphate + Aminoimidazole ribotide (R04208, EC 6.3.3.1). Catalysed by phosphoribosylformylglycinamidine cyclo-ligase: Ser39006_018575.
- Aminoimidazole ribotide <=> 5-Carboxyamino-1-(5-phospho-D-ribosyl)imidazole. ATP + Aminoimidazole ribotide + HCO3- <=> ADP + Orthophosphate + 5-Carboxyamino-1-(5-phospho-D-ribosyl)imidazole (R07404, EC 6.3.4.18). Catalysed by 5-(carboxyamino)imidazole ribonucleotide synthase: Ser39006_009625.
- 5-Carboxyamino-1-(5-phospho-D-ribosyl)imidazole <=> 1-(5-Phospho-D-ribosyl)-5-amino-4-imidazolecarboxylate (R07405, EC 5.4.99.18). Catalysed by 5-(carboxyamino)imidazole ribonucleotide mutase: purE (Ser39006_009630).
- 1-(5-Phospho-D-ribosyl)-5-amino-4-imidazolecarboxylate <=> 1-(5'-Phosphoribosyl)-5-amino-4-(N-succinocarboxamide)-imidazole. ATP + 1-(5-Phospho-D-ribosyl)-5-amino-4-imidazolecarboxylate + L-Aspartate <=> ADP + Orthophosphate + 1-(5'-Phosphoribosyl)-5-amino-4-(N-succinocarboxamide)-imidazole (R04591, EC 6.3.2.6). Catalysed by phosphoribosylaminoimidazole-succinocarboxamide synthase: Ser39006_018525.
- 1-(5'-Phosphoribosyl)-5-amino-4-(N-succinocarboxamide)-imidazole <=> 1-(5'-Phosphoribosyl)-5-amino-4-imidazolecarboxamide. 1-(5'-Phosphoribosyl)-5-amino-4-(N-succinocarboxamide)-imidazole <=> Fumarate + 1-(5'-Phosphoribosyl)-5-amino-4-imidazolecarboxamide (R04559, EC 4.3.2.2). Catalysed by adenylosuccinate lyase: Ser39006_014740.
- 1-(5'-Phosphoribosyl)-5-amino-4-imidazolecarboxamide <=> 1-(5'-Phosphoribosyl)-5-formamido-4-imidazolecarboxamide. 10-Formyltetrahydrofolate + 1-(5'-Phosphoribosyl)-5-amino-4-imidazolecarboxamide <=> Tetrahydrofolate + 1-(5'-Phosphoribosyl)-5-formamido-4-imidazolecarboxamide (R04560, EC 2.1.2.3). Catalysed by phosphoribosylaminoimidazolecarboxamide formyltransferase / IMP cyclohydrolase: purH.
- 5'-Phosphoribosylglycinamide <=> 5'-Phosphoribosyl-N-formylglycinamide. Formate + ATP + 5'-Phosphoribosylglycinamide <=> ADP + Orthophosphate + 5'-Phosphoribosyl-N-formylglycinamide (R06974, EC 6.3.1.21). Catalysed by phosphoribosylglycinamide formyltransferase 2: Ser39006_015195.
- (2S,3S)-3-Hydroxy-2-methylbutanoyl-CoA <=> 2-Methylacetoacetyl-CoA. (2S,3S)-3-Hydroxy-2-methylbutanoyl-CoA + NAD+ <=> 2-Methylacetoacetyl-CoA + NADH + H+ (R04203, EC 1.1.1.35). Catalysed by 3-hydroxyacyl-CoA dehydrogenase / enoyl-CoA hydratase / 3-hydroxybutyryl-CoA epimerase: Ser39006_010210; 3-hydroxyacyl-CoA dehydrogenase / enoyl-CoA hydratase / 3-hydroxybutyryl-CoA epimerase / enoyl-CoA isomerase: Ser39006_000965.
- (2S,3S)-3-Hydroxy-2-methylbutanoyl-CoA <=> 2-Methylbut-2-enoyl-CoA. (2S,3S)-3-Hydroxy-2-methylbutanoyl-CoA <=> 2-Methylbut-2-enoyl-CoA + H2O (R04204, EC 4.2.1.17). Catalysed by 3-hydroxyacyl-CoA dehydrogenase / enoyl-CoA hydratase / 3-hydroxybutyryl-CoA epimerase: Ser39006_010210; 3-hydroxyacyl-CoA dehydrogenase / enoyl-CoA hydratase / 3-hydroxybutyryl-CoA epimerase / enoyl-CoA isomerase: Ser39006_000965.
- 2-Octaprenyl-6-methoxy-1,4-benzoquinone <=> 2-Octaprenyl-3-methyl-6-methoxy-1,4-benzoquinone. 2-Octaprenyl-6-methoxy-1,4-benzoquinone + S-Adenosyl-L-methionine <=> 2-Octaprenyl-3-methyl-6-methoxy-1,4-benzoquinone + S-Adenosyl-L-homocysteine (R04990). Catalysed by demethylmenaquinone methyltransferase / 2-methoxy-6-polyprenyl-1,4-benzoquinol methylase: Ser39006_001025.
- 2-Octaprenyl-3-methyl-5-hydroxy-6-methoxy-1,4-benzoquinone <=> Ubiquinone-8. 2-Octaprenyl-3-methyl-5-hydroxy-6-methoxy-1,4-benzoquinone + S-Adenosyl-L-methionine <=> Ubiquinone-8 + S-Adenosyl-L-homocysteine (R05614, EC 2.1.1.64). Catalysed by 2-polyprenyl-6-hydroxyphenyl methylase / 3-demethylubiquinone-9 3-methyltransferase: Ser39006_018715.
- meso-2,3-Butanediol <=> (R)-Acetoin. meso-2,3-Butanediol + NAD+ <=> (R)-Acetoin + NADH + H+ (R10505, EC 1.1.1.-). Catalysed by meso-butanediol dehydrogenase / (S,S)-butanediol dehydrogenase / diacetyl reductase: Ser39006_008250, Ser39006_013145, Ser39006_017675.
- Tabtoxinine-beta-lactam <=> N1-Acetyl-tabtoxinine-beta-lactam. Acetyl-CoA + Tabtoxinine-beta-lactam <=> CoA + N1-Acetyl-tabtoxinine-beta-lactam (R10893, EC 2.3.1.-). Catalysed by acetyltransferase: Ser39006_002410.
- Links Sinigrin and Sinigrin-6-phosphate. Sinigrin + Protein N(pi)-phospho-L-histidine <=> Sinigrin-6-phosphate + Protein histidine (R13791, EC 2.7.1.-). Catalysed by beta-glucoside PTS system EIICBA component: Ser39006_005180, Ser39006_010895, Ser39006_012140.
- UDP-glucose <=> D-Glucose 1-phosphate. UTP + D-Glucose 1-phosphate <=> Diphosphate + UDP-glucose (R00289, EC 2.7.7.9). Catalysed by UTP--glucose-1-phosphate uridylyltransferase: galU (Ser39006_013965), Ser39006_017850.
- D-Fructose <=> D-Fructose 6-phosphate. ATP + D-Fructose <=> ADP + D-Fructose 6-phosphate (R00760, EC 2.7.1.4). Catalysed by fructokinase: Ser39006_005040, Ser39006_006365.
- Sucrose <=> D-Fructose. Sucrose + H2O <=> D-Fructose + D-Glucose (R00801, EC 3.2.1.20, 3.2.1.26). Catalysed by alpha-glucosidase: Ser39006_011880; beta-fructofuranosidase: Ser39006_005025.
- UDP-glucose <=> alpha,alpha'-Trehalose 6-phosphate. UDP-glucose + alpha-D-Glucose 6-phosphate <=> UDP + alpha,alpha'-Trehalose 6-phosphate (R02737, EC 2.4.1.15). Catalysed by trehalose 6-phosphate synthase: Ser39006_003985.
- alpha,alpha'-Trehalose 6-phosphate <=> alpha,alpha-Trehalose. alpha,alpha'-Trehalose 6-phosphate + H2O <=> alpha,alpha-Trehalose + Orthophosphate (R02778, EC 3.1.3.12). Catalysed by trehalose 6-phosphate phosphatase: Ser39006_003990.
- Enzyme N6-(dihydrolipoyl)lysine + NAD+ <=> Enzyme N6-(lipoyl)lysine + NADH + H+ (R07618, EC 1.8.1.4). Catalysed by dihydrolipoyl dehydrogenase: lpdA.
- Sinigrin-6-phosphate + H2O <=> Allyl isothiocyanate + Sulfate + D-Glucose 6-phosphate (R13792, EC 3.2.1.86). Catalysed by 6-phospho-beta-glucosidase: Ser39006_002990, Ser39006_005185, Ser39006_006890, Ser39006_010900, Ser39006_012145.

[Other genes on the map]
- Ser39006_000715: thiosulfate sulfurtransferase GlpE [K02439; EC 2.8.1.1]
- Ser39006_011770: phosphate acetyltransferase PlsX [K03621; EC 2.3.1.274]
- aguB (Ser39006_003490): N-carbamoylputrescine amidase [K12251; EC 3.5.1.53]
- Ser39006_021985: SCP2 domain-containing protein [K24843]
- Ser39006_006835: siderophore biosynthesis protein [K28704; EC 6.3.2.-]
- Ser39006_006840: siderophore biosynthesis PLP-dependent protein [K28705; EC 4.1.1.-]

[Modules complete in this genome]
- Valine/isoleucine biosynthesis, pyruvate => valine / 2-oxobutanoate => isoleucine (M00019)
- Cysteine biosynthesis, serine => cysteine (M00021)
- Shikimate pathway, phosphoenolpyruvate + erythrose-4P => chorismate (M00022)
- Tryptophan biosynthesis, chorismate => tryptophan (M00023)
- Phenylalanine biosynthesis, chorismate => phenylpyruvate => phenylalanine (M00024)
- Riboflavin biosynthesis, plants and bacteria, GTP => riboflavin/FMN/FAD (M00125)
- C10-C20 isoprenoid biosynthesis, bacteria (M00364)
- Histidine biosynthesis, PRPP => histidine (M00026)
- Glyoxylate cycle (M00012)
- Menaquinone biosynthesis, chorismate (+ polyprenyl-PP) => menaquinol (M00116)
- Ubiquinone biosynthesis, prokaryotes, chorismate (+ polyprenyl-PP) => ubiquinol (M00117)
- Pantothenate biosynthesis, valine/L-aspartate => pantothenate (M00119)
- Threonine biosynthesis, aspartate => homoserine => threonine (M00018)
- Heme biosynthesis, plants and bacteria, glutamate => heme (M00121)
- C5 isoprenoid biosynthesis, non-mevalonate pathway (M00096)
- Carbapenem-3-carboxylate biosynthesis, pyrroline-5-carboxylate + malonyl-CoA => carbapenem-3-carboxylate (M00675)
- Leucine biosynthesis, 2-oxoisovalerate => 2-oxoisocaproate (M00432)
- Siroheme biosynthesis, glutamyl-tRNA => siroheme (M00846)
- dTDP-L-Rha biosynthesis, Glc-1P => dTDP-L-Rha (M00793)
- Prodigiosin biosynthesis, L-proline => prodigiosin (M00837)
- Ubiquinone biosynthesis, O2-independent, prokaryotes, chorismate (+ polyprenyl-PP) => ubiquinol (M00989)
